allantoin degradation to ureidoglycolate II (ammonia producing) in an organism or community that the file does not name
Subsystem of 180_genome (pavan-kumar-s/community_modelling), a genome-scale metabolic model of an organism or community that the file does not name. It holds 3 reactions and 1 gene.

1. Allantoin amidohydrolase, EC 3.5.2.5
   H2O + Allantoin => Allantoate  (cytosol)
   Genes: NODE_1_1776945_1775632

2. Allantoin amidohydrolase, EC 3.5.2.5
   H2O + (R)-Allantoin => Allantoate  (cytosol)
   Genes: NODE_1_1776945_1775632

3. (S)(+)-Allantoin amidohydrolase, EC 3.5.2.5
   H2O + (S)-(+)-allantoin => Allantoate  (cytosol)
   Genes: NODE_1_1776945_1775632